One subsystem of KBase model GCF_001005905.1, a genome-scale metabolic model of Salinicoccus halodurans: 4 reactions and 3 genes.
The model file names no subsystems; reactions are grouped by the subsystem or pathway that their identifiers have in BiGG, VMH, KEGG or MetaCyc, so a group may be only a fragment of its pathway.

reaction | equation | compartment | EC | gene rule | PMID
Na+/Proline-L symporter | L-Proline [extracellular space] + Na+ [extracellular space] ⇌ L-Proline [cytosol] + Na+ [cytosol] | several | - | AAT16_RS10230 | -
L-lactate reversible transport via proton symport | H+ [extracellular space] + L-Lactate [extracellular space] ⇌ H+ [cytosol] + L-Lactate [cytosol] | several | - | AAT16_RS12265 | -
phosphate transport in/out via three Na+ symporter | Phosphate [extracellular space] + 3 Na+ [extracellular space] ⇌ Phosphate [cytosol] + 3 Na+ [cytosol] | several | 2.A.58.-.- | AAT16_RS01130 | -
calcium transport in/out via proton antiporter | Ca2+ [extracellular space] + H+ [cytosol] → Ca2+ [cytosol] + H+ [extracellular space] | several | 2.A.19.-.- | - | -

Subsystem: Transport, extracellular